Cardiolipin Biosynthesis CL(10:0/i-18:0/20:0/i-22:0) (PW183793)

Organism: Homo sapiens
Category: Metabolic

Description:
Cardiolipin (CL) is an important component of the inner mitochondrial membrane where it constitutes about 20% of the total lipid composition. It is essential for the optimal function of numerous enzymes that are involved in mitochondrial energy metabolism (Wikipedia). Cardiolipin biosynthesis occurs mainly in the mitochondria, but there also exists an alternative synthesis route for CDP-diacylglycerol that takes place in the endoplasmic reticulum. This second route may supplement this pathway. All membrane-localized enzymes are coloured dark green in the image. First, dihydroxyacetone phosphate (or glycerone phosphate) from glycolysis is used by the cytosolic enzyme glycerol-3-phosphate dehydrogenase [NAD(+)] to synthesize sn-glycerol 3-phosphate. Second, the mitochondrial outer membrane enzyme glycerol-3-phosphate acyltransferase esterifies an acyl-group to the sn-1 position of sn-glycerol 3-phosphate to form 1-acyl-sn-glycerol 3-phosphate (lysophosphatidic acid or LPA). Third, the enzyme 1-acyl-sn-glycerol-3-phosphate acyltransferase converts LPA into phosphatidic acid (PA or 1,2-diacyl-sn-glycerol 3-phosphate) by esterifying an acyl-group to the sn-2 position of the glycerol backbone. PA is then transferred to the inner mitochondrial membrane to continue cardiolipin synthesis. Fourth, magnesium-dependent phosphatidate cytidylyltransferase catalyzes the conversion of PA into CDP-diacylglycerol. Fifth, CDP-diacylglycerol--glycerol-3-phosphate 3-phosphatidyltransferase synthesizes phosphatidylglycerophosphate (PGP). Sixth, phosphatidylglycerophosphatase and protein-tyrosine phosphatase dephosphorylates PGP to form phosphatidylglycerol (PG). Last, cardiolipin synthase catalyzes the synthesis of cardiolipin by transferring a phosphatidyl group from a second CDP-diacylglycerol to PG. It requires a divalent metal cation cofactor.

References:
PMID 16678169, PMID 21173190, PMID 22409430, PMID 16460752